Starch and sucrose metabolism in Porphyromonas asaccharolytica (strain ATCC 25260 / DSM 20707 / VPI 4198)
Subsystem of Path2Models BMID000000142008, a genome-scale metabolic model of Porphyromonas asaccharolytica (strain ATCC 25260 / DSM 20707 / VPI 4198). It holds 12 reactions and 13 genes.
The model assigns no subsystems; reactions are grouped by the KEGG pathway of their KEGG reaction, so a group may be only a fragment of its pathway. Arrows are two-way because the pipeline did not curate directions.

1. alpha-D-Glucose 6-phosphate ketol-isomerase, EC 5.3.1.9
   beta-D-fructofuranose 6-phosphate(2-) <-> alpha-D-glucose 6-phosphate(2-)  (intracellular)
   Genes: PORAS_RS07425 [Poras_1489] or MetaCyc_GJ3V_1539_MONOMER

2. ATP:alpha-D-glucose 6-phosphotransferase, EC 2.7.1.1, 2.7.1.2
   H(+) + alpha-D-glucose 6-phosphate(2-) + ADP <-> ATP + alpha-D-glucose  (intracellular)
   Genes: PORAS_RS02885 [Poras_0592]

3. maltose glucohydrolase, EC 3.2.1.20
   maltose + H2O <-> 2 alpha-D-glucose  (intracellular)
   Genes: PORAS_RS04860 [Poras_0973]

4. alpha-D-Glucose 6-phosphate phosphohydrolase, EC 3.1.3.9
   H2O + alpha-D-glucose 6-phosphate(2-) <-> phosphate + alpha-D-glucose  (intracellular)
   Genes: PORAS_RS02885 [Poras_0592]

5. alpha-D-Glucose 1-phosphate 1,6-phosphomutase, EC 5.4.2.10, 5.4.2.2, 5.4.2.5, 5.4.2.6, 5.4.2.8
   alpha-D-glucose 6-phosphate(2-) <-> alpha-D-glucose 1-phosphate(2-)  (intracellular)
   Genes: MetaCyc_GJ3V_1376_MONOMER

6. 1,4-alpha-D-Glucan:orthophosphate alpha-D-glucosyltransferase, EC 2.4.1.1
   linear maltodextrin + alpha-D-glucose 1-phosphate(2-) <-> starch + phosphate  (intracellular)
   Genes: glgP [Poras_0588]

7. 1,4-alpha-D-Glucan:1,4-alpha-D-glucan 6-alpha-D-(1,4-alpha-D-glucano)-transferase, EC 2.4.1.18
   linear maltodextrin <-> starch  (intracellular)
   Genes: PORAS_RS02610 [Poras_0535]

8. UTP:alpha-D-glucose-1-phosphate uridylyltransferase, EC 2.7.7.9
   H(+) + diphosphate(3-) + UDP-D-glucose(2-) <-> H(+) + UTP (3-) + alpha-D-glucose 1-phosphate(2-)  (intracellular)
   Genes: MetaCyc_GJ3V_60_MONOMER

9. ATP:alpha-D-glucose-1-phosphate adenylyltransferase, EC 2.7.7.27
   H(+) + ATP + alpha-D-glucose 1-phosphate(2-) <-> diphosphate(3-) + ADP-D-glucose  (intracellular)

10. ADP-glucose:1,4-alpha-D-glucan 4-alpha-D-glucosyltransferase, EC 2.4.1.21
   linear maltodextrin + ADP <-> ADP-D-glucose + linear maltodextrin  (intracellular)
   Genes: PORAS_RS02500 [Poras_0511]

11. 1,4-alpha-D-Glucan:1,4-alpha-D-glucan 4-alpha-D-glycosyltransferase, EC 2.4.1.25
   maltose <-> D-glucopyranose + linear maltodextrin  (intracellular)
   Genes: PORAS_RS04860 [Poras_0973]

12. UDP-glucose:NAD+ 6-oxidoreductase, EC 1.1.1.22
   H2O + UDP-D-glucose(2-) + 2 NAD(+) <-> 3 H(+) + 2 NADH(2-) + UDP-alpha-D-glucuronate(3-)  (intracellular)
   Genes: PORAS_RS04820 [Poras_0965] or PORAS_RS06705 [Poras_1343] or MetaCyc_GJ3V_998_MONOMER or MetaCyc_GJ3V_1389_MONOMER

Genes: PORAS_RS07425, MetaCyc_GJ3V_1539_MONOMER, PORAS_RS02885, PORAS_RS04820, PORAS_RS06705, MetaCyc_GJ3V_998_MONOMER, MetaCyc_GJ3V_1389_MONOMER, PORAS_RS02610, glgP, PORAS_RS04860, PORAS_RS02500, MetaCyc_GJ3V_60_MONOMER, MetaCyc_GJ3V_1376_MONOMER